G_Biosynthesis of unsaturated fatty acids in an organism or community that the file does not name
Subsystem of redball (asaldivar93/haematococcus_lacustris), a genome-scale metabolic model of an organism or community that the file does not name. It holds 12 reactions and 37 genes.

- Malonyl-CoA + Palmitoyl-CoA (n-C16:0CoA) => 3-Oxooctadecanoyl-CoA + CO2 + CoA in the cytoplasm. 3-oxoacyl-CoA synthase (18:0) (EC 2.3.1.199), encoded by KAJ9504955.1 or KAJ9505284.1 or KAJ9508410.1 or KAJ9508575.1 or KAJ9508768.1 or KAJ9508769.1 or KAJ9508771.1 or KAJ9509049.1 or KAJ9509783.1 or KAJ9510122.1 or KAJ9510130.1 or KAJ9510728.1 or KAJ9510740.1 or KAJ9510742.1 or KAJ9516671.1 or KAJ9525632.1 or KAJ9525803.1 or KAJ9526472.1 or KAJ9526545.1 or KAJ9526550.1. Rhea 35315; MetaNetX MNXR94939.
- 3-Oxooctadecanoyl-CoA + H+ + NADPH => 3-Hydroxyoctadecanoyl-CoA + NADP+ in the cytoplasm. 3-oxoacyl-CoA reductase (18:0) (EC 1.1.1.330), encoded by KAJ9507710.1 or KAJ9508228.1. MetaNetX MNXR94938.
- 3-Hydroxyoctadecanoyl-CoA => H2O + (2E)-Octadecenoyl-CoA in the cytoplasm. 3-hydroxyacyl-CoA dehydratase (18:1(2E)) (EC 4.2.1.134, 4.2.1.17), no gene assigned. MetaNetX MNXR97893.
- H+ + NADPH + (2E)-Octadecenoyl-CoA => NADP+ + Stearoyl-CoA (n-C18:0CoA) in the cytoplasm. trans-2-enoyl-CoA reductase (18:0) (NADPH) (EC 1.3.1, 1.3.1.38, 1.3.1.93), encoded by KAJ9530445.1 or KAJ9530584.1. Rhea 35351; MetaNetX MNXR97895.
- 2 Ferrocytochrome b5 + 2 H+ + O2 + Stearoyl-CoA (n-C18:0CoA) => 2 Ferricytochrome b5 + 2 H2O + (9Z)-octadecenoyl-coa in the cytoplasm. stearoyl-CoA delta9-desaturase (EC 1.14.19.1), encoded by KAJ9506293.1 or KAJ9520820.1 or KAJ9530244.1. MetaNetX MNXR96811.
- H2O + (9Z)-octadecenoyl-coa => CoA + H+ + octadecenoate (18:1(9Z)) in the cytoplasm. fatty-acyl-CoA hydrolase (18:1(9Z)), encoded by KAJ9519842.1 or KAJ9520197.1 or KAJ9519842.1 or KAJ9520197.1. MetaNetX MNXR99135.
- H2O + Stearoyl-CoA (n-C18:0CoA) => CoA + H+ + octadecanoate (n-C18:0) in the cytoplasm. stearoyl-CoA hydrolase (EC 3.1.2.2), encoded by KAJ9519842.1 or KAJ9520197.1 or KAJ9519842.1 or KAJ9520197.1. Rhea 30139; MetaNetX MNXR99133.
- H2O + Palmitoyl-CoA (n-C16:0CoA) => CoA + H+ + Hexadecanoate (n-C16:0) in the cytoplasm. palmitoyl-CoA hydrolase (16:0) (EC 3.1.2.2, 3.1.2.22), encoded by KAJ9519842.1 or KAJ9520197.1 or KAJ9519842.1 or KAJ9520197.1. Rhea 16645; MetaNetX MNXR99131.
- H2O + linoleic coenzyme A => CoA + H+ + linoleic acid (all cis C18:2) n-6 in the cytoplasm. linoleoyl-CoA hydrolase (18:2(9Z,12Z)) (EC 3.1.2, 3.1.2.2), encoded by KAJ9519842.1 or KAJ9520197.1 or KAJ9519842.1 or KAJ9520197.1. Rhea 40143; MetaNetX MNXR99136.
- H2O + alpha-Linolenoyl-CoA => CoA + H+ + alpha-Linolenic acid, C18:3, n-3 in the cytoplasm. alpha-Linolenoyl-CoA hydrolase (18:3(9Z,12Z,15Z)) (EC 3.1.2.2), encoded by KAJ9519842.1 or KAJ9520197.1 or KAJ9519842.1 or KAJ9520197.1. MetaNetX MNXR99138.
- H+ + linoleic coenzyme A + NADH + O2 => 2 H2O + gamma-linolenoyl-CoA + NAD+ in the cytoplasm. Linoleoyl-CoA, hydrogen-donor:oxygen oxidoreductase, encoded by KAJ9514549.1 or KAJ9517723.1 or KAJ9518868.1 or KAJ9520879.1 or KAJ9521007.1 or KAJ9521241.1 or KAJ9530382.1 or KAJ9530495.1. MetaNetX MNXR97249.
- H2O + gamma-linolenoyl-CoA => CoA + H+ + gamma-linolenic acid in the cytoplasm. gamma-Linolenoyl-CoA hydrolase (18:3(6Z,9Z,12Z)) (EC 3.1.2.2), encoded by KAJ9519842.1 or KAJ9520197.1. MetaNetX MNXR99137.